One subsystem of Genome-scale model of Yarrowia lipolytica W29 (yhong075-sketch/iyali26_gem), a genome-scale metabolic model of Yarrowia lipolytica: 3 reactions and 7 genes.

- H2O + NAD + omega-oxo-decanoate -> H+_p+1 + NADH + Decanedioate in the cytoplasm. Aldehyde dehydrogenase (hydroxy-decanoate), encoded by YALI1_B02194g [YALI1B02194g] and YALI1_E18480g [YALI1E18480g] and COBRAProtein947 [YALI1A18062g] and YALI1_F31215g [YALI1F31215g].
- H+_p+1 + NADPH + oxygen + decanoate -> H2O + NADP(+)_C21H28N7O17P3 + omega-hydroxy-decanoate in the cytoplasm. decanoate hydroxylase (EC 1.6.2.4), encoded by COBRAProtein940 [YALI1E30815g] and YALI1_D05474g [YALI1D05474g].
- oxygen + omega-hydroxy-decanoate -> hydrogen peroxide + omega-oxo-decanoate in the cytoplasm. Fatty alcohol oxidase (decanoate) (EC 1.1.3.13), encoded by YALI1_B18572g [YALI1B18572g].

Subsystem: Dicarboxylic acid biosynthesis (C10DCA)